One subsystem of AGORA2 Staphylococcus aureus subsp aureus 122051, a genome-scale metabolic model of Staphylococcus aureus subsp aureus 122051, version 2.01: 22 reactions and 23 genes.

reaction | equation | compartment | EC | gene rule | PMID
aspartate kinase, irreversible | L-aspartate + ATP => 4-Phospho-L-aspartate + ADP | cytosol | - | 1137131.3.2459.peg or 1137131.3.479.peg | -
aspartate-semialdehyde dehydrogenase | L-Aspartate 4-semialdehyde + NADP+ + phosphate <=> 4-Phospho-L-aspartate + H+ + NADPH | cytosol | 1.2.1.11 | 1137131.3.480_2.peg | -
choline dehydrogenase | Choline + NAD+ => betaine aldehyde + H+ + NADH | cytosol | 1.1.1.-, 1.1.1.1 | S122051_RS13065 | -
betaine-aldehyde dehydrogenase | betaine aldehyde + H2O + NAD+ => glycine betaine + 2 H+ + NADH | cytosol | 1.2.1.8 | S122051_RS13060 | -
betaine-aldehyde dehydrogenase | betaine aldehyde + H2O + NADP+ => glycine betaine + 2 H+ + NADPH | cytosol | 1.2.1.8 | S122051_RS13060 | -
glycerate dehydrogenase | H+ + 3-hydroxypyruvate + NADH <=> D-glycerate + NAD+ | cytosol | 1.1.1.29 | S122051_RS04440 or S122051_RS05640 | -
Glycerate dehydrogenase (NADP) | H+ + 3-hydroxypyruvate + NADPH <=> D-glycerate + NADP+ | cytosol | 1.1.1.79, 1.1.1.81 | S122051_RS04440 or S122051_RS05640 | -
homoserine dehydrogenase (NADH) | L-homoserine + NAD+ <=> L-Aspartate 4-semialdehyde + H+ + NADH | cytosol | 1.1.1.3 | 1137131.3.2460.peg | -
homoserine dehydrogenase (NADPH) | L-homoserine + NADP+ <=> L-Aspartate 4-semialdehyde + H+ + NADPH | cytosol | 1.1.1.3 | 1137131.3.2460.peg | -
homoserine kinase | ATP + L-homoserine => ADP + H+ + O-phosphonato-L-homoserine(2-) | cytosol | 2.7.1.39 | 1137131.3.2462_6.peg | -
Threonine Synthase | H2O + O-phosphonato-L-homoserine(2-) => phosphate + L-threonine | cytosol | 4.2.3.1 | 1137131.3.2461.peg | -
Threonine aldolase | L-threonine => Acetaldehyde + Glycine | cytosol | - | 1137131.3.2448.peg | -
glycine-cleavage complex | Glycine + H+ + Lipoylprotein => S-Aminomethyldihydrolipoylprotein + CO2 | cytosol | 1.4.4.2 | S122051_RS04885 or S122051_RS04880 | -
glycine cleavage complex | S-Aminomethyldihydrolipoylprotein + 5,6,7,8-Tetrahydrofolate => Dihydrolipolprotein + 5,10-Methylenetetrahydrofolate + Ammonium | cytosol | 2.1.2.10 | S122051_RS10865 and S122051_RS04875 | -
glycine-cleavage complex | Dihydrolipolprotein + NAD+ => H+ + Lipoylprotein + NADH | cytosol | 1.8.1.4 | (S122051_RS10865 and unknown gene) or (S122051_RS10865 and S122051_RS04885 and S122051_RS04880) | -
Glycine Hydroxymethyltransferase, Reversible | L-serine + 5,6,7,8-Tetrahydrofolate <=> Glycine + H2O + 5,10-Methylenetetrahydrofolate | cytosol | 2.1.2.1 | 1137131.3.341.peg | -
glycine C-acetyltransferase irreversible | Acetyl-CoA + Glycine => L-2-amino-3-oxobutanoic acid + CoA | cytosol | - | 1137131.3.1850_4.peg | -
L-threonine dehydrogenase | NAD+ + L-threonine => L-2-amino-3-oxobutanoic acid + H+ + NADH | cytosol | 1.1.1.103 | 1137131.3.1853.peg | -
L-Threonine Deaminase | L-threonine => 2-Oxobutanoate + Ammonium | cytosol | 4.3.1.19 | 1137131.3.1380_2.peg or 1137131.3.508_3.peg | -
3-Phospho-D-glycerateNAD+ 2-oxidoreductase | 3-Phospho-D-glycerate + NAD+ <=> 3-phosphonatooxypyruvate(3-) + H+ + NADH | cytosol | 1.1.1.95 | 1137131.3.1663.peg | -
Phosphoserine Transaminase | 3-phosphonatooxypyruvate(3-) + L-glutamate => 2-Oxoglutarate + O-Phospho-L-serine | cytosol | 2.6.1.52 | 1137131.3.1662_3.peg | -
Phosphoserine Phosphatase (L-Serine) | H2O + O-Phospho-L-serine => phosphate + L-serine | cytosol | 3.1.3.3 | 1137131.3.1664_4.peg | -

Genes: 1137131.3.480_2.peg, 1137131.3.2459.peg, 1137131.3.479.peg, S122051_RS13060, S122051_RS13065, S122051_RS04885, S122051_RS04880, S122051_RS10865, S122051_RS04875, 1137131.3.341.peg, 1137131.3.1850_4.peg, S122051_RS04440, S122051_RS05640, 1137131.3.2460.peg, 1137131.3.2462_6.peg, 1137131.3.1663.peg, 1137131.3.1662_3.peg, 1137131.3.1664_4.peg, 1137131.3.2448.peg, 1137131.3.1853.peg, 1137131.3.1380_2.peg, 1137131.3.508_3.peg, 1137131.3.2461.peg

Subsystem: Glycine, serine, alanine, and threonine metabolism